One subsystem of 1496.5105.PATRIC.KEGGprot.bhi (csbl/cdifficile_diet_interactions), a genome-scale metabolic model of an organism or community that the file does not name: 3 reactions and 4 genes.
The model file names no subsystems; reactions are grouped by the subsystem or pathway that their identifiers have in BiGG, VMH, KEGG or MetaCyc, so a group may be only a fragment of its pathway.
The model names genes by KEGG entries, such as cdf:CD630_16540. These are probably homologs, not this organism's own genes.

- ATP + (R)-Lipoic acid => PPi + Lipoyl-AMP in the cytosol. ATP:lipoate adenylyltransferase (EC 2.7.7.63), encoded by cdf:CD630_16540 or cdf:CD630_07330 or cdf:CD630_00460.
- Lipoyl-AMP + Apoprotein <=> Protein N6-(lipoyl)lysine + AMP + 2 H+ in the cytosol. rxn07585 (EC 2.7.7.63), encoded by cdf:CD630_16540 or cdf:CD630_07330 or cdf:CD630_00460.
- Apoprotein + Octanoyl-ACP <=> Protein N6-(octanoyl)lysine + H+ + ACP in the cytosol. octanoyl-[acp]:protein N6-octanoyltransferase (EC 2.3.1.181), encoded by bdo:EL88_08185.

Subsystem: Lipoic acid metabolism